One subsystem of C_beijerinckii_791 (DriesClose/Validation-PaRMMoSaHN), a genome-scale metabolic model of an organism or community that the file does not name: 30 reactions and 5 genes.

- 2 Acetyl-CoA <-> CoA + Acetoacetyl-CoA in the cytosol. Acetyl-CoA:acetyl-CoA C-acetyltransferase (EC 2.3.1.16, 2.3.1.9), encoded by HFBJIN_02335 or HFBJIN_18645.
- NAD + (S)-3-Hydroxybutyryl-CoA <-> H+ + NADH + Acetoacetyl-CoA in the cytosol. (S)-3-Hydroxybutanoyl-CoA:NAD+ oxidoreductase (EC 1.1.1.35), encoded by HFBJIN_01740 or HFBJIN_19555.
- H+ + NADPH + Acetoacetyl-CoA -> NADP + (R)-3-Hydroxybutanoyl-CoA in the cytosol. (R)-3-Hydroxybutanoyl-CoA:NADP+ oxidoreductase (EC 1.1.1.36), encoded by HFBJIN_05825.
- 2 H+ + NADPH + Acetoacetyl-CoA -> NADP + 3-Hydroxybutanoyl-CoA in the cytosol. (S)-3-Hydroxybutanoyl-CoA:NADP+ oxidoreductase (EC 1.1.1.157), encoded by HFBJIN_01740 or HFBJIN_05825 or HFBJIN_19555.
- NAD + M_3_Hydroxybutyryl_CoA <-> 2 H+ + NADH + Acetoacetyl-CoA in the cytosol. 3_Hydroxybutyryl_CoA_reductase (EC 1.1.1.36), encoded by HFBJIN_05825.
- Acetyl-CoA + Butyryl-CoA <-> CoA + 3-Oxohexanoyl-CoA in the cytosol. butanoyl-CoA:acetyl-CoA C-butanoyltransferase (EC 2.3.1.9, 2.3.1.16), encoded by HFBJIN_02335 or HFBJIN_18645.
- NAD + (S)-Hydroxyhexanoyl-CoA <-> H+ + NADH + 3-Oxohexanoyl-CoA in the cytosol. (S)-Hydroxyhexanoyl-CoA:NAD+ oxidoreductase (EC 1.1.1.35), encoded by HFBJIN_01740 or HFBJIN_05825 or HFBJIN_19555.
- H+ + NADPH + 3-Oxohexanoyl-CoA <-> NADP + (R)-Hydroxyhexanoyl-CoA in the cytosol. (3R)-3-Hydroxyacyl-CoA:NADP+ oxidoreductase (EC 1.1.1.36), encoded by HFBJIN_05825.
- NAD + (S)-3-Hydroxyhexadecanoyl-CoA <-> H+ + NADH + 3-Oxopalmitoyl-CoA in the cytosol. (S)-3-Hydroxyhexadecanoyl-CoA:NAD+ oxidoreductase (EC 1.1.1.35), encoded by HFBJIN_01740 or HFBJIN_05825 or HFBJIN_19555.
- NAD + (S)-3-Hydroxydodecanoyl-CoA <-> H+ + NADH + 3-Oxododecanoyl-CoA in the cytosol. (S)-3-Hydroxydodecanoyl-CoA:NAD+ oxidoreductase (EC 1.1.1.35), encoded by HFBJIN_01740 or HFBJIN_05825 or HFBJIN_19555.
- H+ + NADPH + 3-Oxododecanoyl-CoA <-> NADP + (R)-3-Hydroxydodecanoyl-CoA in the cytosol. (R)-Hydroxyacyl-CoA:NADP oxidoreductase (EC 1.1.1.36), encoded by HFBJIN_05825.
- NAD + (S)-Hydroxydecanoyl-CoA <-> H+ + NADH + 3-Oxodecanoyl-CoA in the cytosol. (S)-Hydroxydecanoyl-CoA:NAD+ oxidoreductase (EC 1.1.1.35), encoded by HFBJIN_01740 or HFBJIN_05825 or HFBJIN_19555.
- H+ + NADPH + 3-Oxodecanoyl-CoA <-> NADP + (R)-Hydroxydecanoyl-CoA in the cytosol. (3R)-3-Hydroxyacyl-CoA:NADP+ oxidoreductase (EC 1.1.1.36), encoded by HFBJIN_05825.
- NAD + (S)-Hydroxyoctanoyl-CoA <-> H+ + NADH + 3-Oxooctanoyl-CoA in the cytosol. (S)-Hydroxyoctanoyl-CoA:NAD+ oxidoreductase (EC 1.1.1.35), encoded by HFBJIN_01740 or HFBJIN_05825 or HFBJIN_19555.
- H+ + NADPH + 3-Oxooctanoyl-CoA <-> NADP + (R)-Hydroxyoctanoyl-CoA in the cytosol. (3R)-3-Hydroxyacyl-CoA:NADP+ oxidoreductase (EC 1.1.1.36), encoded by HFBJIN_05825.
- NAD + 3alpha,7alpha,24-Trihydroxy-5beta-cholestanoyl-CoA <-> H+ + NADH + 3alpha,7alpha-Dihydroxy-5beta-24-oxocholestanoyl-CoA in the cytosol. 3alpha,7alpha,24-trihydroxy-5beta-cholestanoyl-CoA:NAD+ oxidoreductase (EC 1.1.1.35), encoded by HFBJIN_01740 or HFBJIN_19555.
- NAD + 3alpha,7alpha,12alpha,24-Tetrahydroxy-5beta-cholestanoyl-CoA <-> H+ + NADH + 3alpha,7alpha,12alpha-Trihydroxy-5beta-24-oxocholestanoyl-CoA in the cytosol. 3alpha,7alpha,12alpha,24-tetrahydroxy-5beta-cholestanoyl-CoA:NAD+ oxidoreductase (EC 1.1.1.35), encoded by HFBJIN_01740 or HFBJIN_19555.
- NAD + (24R,25R)-3alpha,7alpha,12alpha,24-Tetrahydroxy-5beta-cholestan-26- oyl-CoA <-> H+ + NADH + 3alpha,7alpha,12alpha-Trihydroxy-5beta-24-oxocholestanoyl-CoA in the cytosol. 3alpha,7alpha,12alpha,24-tetrahydroxy-5beta-cholestanoyl-CoA:NAD+ oxidoreductase (EC 1.1.1.35), encoded by HFBJIN_01740 or HFBJIN_19555.
- NAD + (Hydroxymethylphenyl)succinyl-CoA <-> H+ + NADH + Benzoylsuccinyl-CoA in the cytosol. (3S)-3-Hydroxyacyl-CoA:NAD+ oxidoreductase (EC 1.1.1.35), encoded by HFBJIN_01740 or HFBJIN_19555.
- H+ + NADH + 3-Oxoadipyl-CoA -> NAD + (3S)-3-Hydroxyadipyl-CoA in the cytosol. (S)-3-hydroxyacyl-CoA:NAD+ oxidoreductase (EC 1.1.1.35), encoded by HFBJIN_01740 or HFBJIN_19555.
- NAD + (S)-3-Hydroxyacyl-CoA <-> H+ + NADH + 3-Oxoacyl-CoA in the cytosol. (3S)-3-Hydroxyacyl-CoA:NAD+ oxidoreductase (EC 1.1.1.35), encoded by HFBJIN_01740 or HFBJIN_05825 or HFBJIN_19555.
- NADP + (R)-3-Hydroxyacyl-CoA <-> H+ + NADPH + 3-Oxoacyl-CoA in the cytosol. (3R)-3-Hydroxyacyl-CoA:NADP+ oxidoreductase (EC 1.1.1.36), encoded by HFBJIN_05825.
- H+ + NADH + 3-Oxotetradecanoyl-CoA -> NAD + (S)-3-Hydroxytetradecanoyl-CoA in the cytosol. (S)-3-Hydroxytetradecanoyl-CoA:NAD+ oxidoreductase (EC 1.1.1.35), encoded by HFBJIN_01740 or HFBJIN_05825 or HFBJIN_19555.
- NAD + 3-Hydroxy-OPC8-CoA <-> H+ + NADH + 3-Oxo-OPC8-CoA in the cytosol. rxn07680 (EC 1.1.1.35), encoded by HFBJIN_01740 or HFBJIN_05825 or HFBJIN_19555.
- NAD + 3-Hydroxy-OPC6-CoA <-> H+ + NADH + 3-Oxo-OPC6-CoA in the cytosol. rxn07684 (EC 1.1.1.35), encoded by HFBJIN_01740 or HFBJIN_05825 or HFBJIN_19555.
- NAD + 3-Hydroxy-OPC4-CoA <-> H+ + NADH + 3-Oxo-OPC4-CoA in the cytosol. rxn07688 (EC 1.1.1.35), encoded by HFBJIN_01740 or HFBJIN_05825 or HFBJIN_19555.
- NAD + 3-Hydroxy-5-methylhex-4-enoyl-CoA <-> H+ + NADH + 5-Methyl-3-oxo-4-hexenoyl-CoA in the cytosol. 3-hydroxy-5-methylhex-4-enoyl-CoA:NAD+ oxidoreductase (EC 1.1.1.35), encoded by HFBJIN_01740 or HFBJIN_19555.
- NAD + (S)-3-Hydroxyoctadecanoyl-CoA -> H+ + NADH + 3-Oxostearoyl-CoA in the cytosol. 3-hydroxyacyl-CoA dehydrogenase (3-oxooctadecanoyl-CoA) (EC 1.1.1.35), encoded by HFBJIN_01740 or HFBJIN_19555.
- H+ + NADPH + 3-Oxotetradecanoyl-CoA <-> NADP + (R)-3-hydroxytetradecanoyl-coa in the cytosol. (3R)-3-Hydroxyacyl-CoA:NADP+ oxidoreductase (EC 1.1.1.36), encoded by HFBJIN_05825.
- NAD + (2R)-3-hydroxy-2-methylpropanoate <-> H+ + NADH + (2S)-2-methyl-3-oxopropanoate in the cytosol. 3-Hydroxy-2-methylpropanoate:NAD+ oxidoreductase (EC 1.1.1.35), encoded by HFBJIN_01740 or HFBJIN_19555.

Genes: HFBJIN_02335, HFBJIN_18645, HFBJIN_01740, HFBJIN_19555, HFBJIN_05825

Subsystem: (R)- and (S)-3-hydroxybutanoate biosynthesis (engineered)